One subsystem of CG (cumbof/muODE), a genome-scale metabolic model of an organism or community that the file does not name: 8 reactions and 7 genes.

1. Phosphoenolpyruvate:UDP-N-acetyl-D-glucosamine 1-carboxyvinyl-transferase, EC 2.5.1.7
   Phosphoenolpyruvate + UDP-N-acetylglucosamine -> Phosphate + UDP-N-acetylglucosamine enolpyruvate  (cytosol)
   Genes: CP102272_1_1 or CP102272_1_2297
   KEGG R00660; MetaNetX MNXR105032

2. UDP-N-acetylmuramate:NADP+ oxidoreductase, EC 1.3.1.98
   H+ + NADH + UDP-N-acetylglucosamine enolpyruvate -> NAD + UDP-MurNAc  (cytosol)
   Genes: CP102272_1_2372
   MetaNetX MNXR108012

3. UDP-N-acetylmuramate:L-alanine ligase (ADP-forming), EC 6.3.2.8
   ATP + L-Alanine + UDP-MurNAc -> Phosphate + H+ + ADP + UDP-N-acetylmuramoyl-L-alanine  (cytosol)
   Genes: CP102272_1_4601
   MetaNetX MNXR105039

4. UDP-N-acetylmuramate:NADP+ oxidoreductase, EC 1.3.1.98
   H+ + NADPH + UDP-N-acetylglucosamine enolpyruvate -> NADP + UDP-MurNAc  (cytosol)
   Genes: CP102272_1_2372
   MetaNetX MNXR105041

5. D-AlanineD-Alanine ligase (ADP-forming), EC 6.3.2.4
   ATP + 2 D-Alanine -> Phosphate + H+ + ADP + Ala-Ala  (cytosol)
   Genes: CP102272_1_862
   KEGG R01150; MetaNetX MNXR95678

6. UDP-N-acetylmuramoyl-L-alanyl-D-glutamyl-L-lysine:alanyl-D-alanine ligase (ADP-forming), EC 6.3.2.10
   ATP + Ala-Ala + UDP-N-acetylmuramoyl-L-alanyl-D-glutamyl-L-lysine -> Phosphate + H+ + ADP + UDP-N-acetylmuramoyl-L-alanyl-D-glutamyl-L-lysyl-D-alanyl-D-alanine  (cytosol)
   Genes: CP102272_1_3278

7. UDP-N-acetylmuramoyl-L-alanyl-D-glutamyl-meso-2,6-diaminoheptanedioate:D-alanyl-D-alanine ligase(ADP-forming), EC 6.3.2.10
   ATP + Ala-Ala + UDP-N-acetylmuramoyl-L-alanyl-D-gamma-glutamyl-meso-2-6-diaminopimelate -> Phosphate + H+ + ADP + UDP-N-acetylmuramoyl-L-alanyl-D-glutamyl-6-carboxy-L-lysyl-D-alanyl- D-alanine  (cytosol)
   Genes: CP102272_1_3278
   KEGG R04617; MetaNetX MNXR109004

8. UDP-N-acetylmuramoyl-L-alanyl-D-glutamate:(L)-meso-2,6-diaminoheptanedioate gamma-ligase (ADP-forming), EC 6.3.2.13
   ATP + meso-2,6-Diaminopimelate + UDP-N-acetylmuramoyl-L-alanyl-D-glutamate -> Phosphate + H+ + ADP + UDP-N-acetylmuramoyl-L-alanyl-D-gamma-glutamyl-meso-2-6-diaminopimelate  (cytosol)
   Genes: CP102272_1_3279
   KEGG R02788; MetaNetX MNXR107722

Genes: CP102272_1_1, CP102272_1_2297, CP102272_1_862, CP102272_1_3279, CP102272_1_2372, CP102272_1_4601, CP102272_1_3278

Subsystem: UDP-N-acetylmuramoyl-pentapeptide biosynthesis III (meso-diaminopimelate containing)